Lactobacillus delbrueckii subsp. bulgaricus strain Vib44 (Tjmoutinho/Lactobacillus): Pentose and glucuronate interconversions
Organism: Lactobacillus delbrueckii subsp. bulgaricus
5 reactions and 5 genes.
The model file names no subsystems; reactions are grouped by the subsystem or pathway that their identifiers have in BiGG, VMH, KEGG or MetaCyc, so a group may be only a fragment of its pathway.

1. D-xylose aldose-ketose-isomerase, EC 5.3.1.5
   Xylose <-> D-Lyxulose  (cytosol)
   Genes: 1585_._11_._peg_._657

2. UTP:alpha-D-glucose-1-phosphate uridylyltransferase, EC 2.7.7.9
   UTP + Glucose-1-phosphate <-> PPi + UDP-glucose  (cytosol)
   Genes: 1585_._11_._peg_._519

3. L-Arabitol:NADP+ 1-oxidoreductase, EC 1.1.1.21
   NADP + L-Lyxitol <-> NADPH + H+ + L-Arabinose  (cytosol)
   Genes: 1585_._11_._peg_._45

4. L-Arabinose aldose-ketose-isomerase, EC 5.3.1.4
   L-Arabinose <-> L-Ribulose  (cytosol)
   Genes: 1585_._11_._peg_._3

5. L-xylulose 1-phosphate glycolaldehyde-lyase (glycerone-phosphate-forming), EC 4.1.2.19
   L-Xylulose 1-phosphate <-> Glycerone-phosphate + Glycolaldehyde  (cytosol)
   Genes: 1585_._11_._peg_._495

Genes: 1585_._11_._peg_._3, 1585_._11_._peg_._657, 1585_._11_._peg_._519, 1585_._11_._peg_._45, 1585_._11_._peg_._495